One subsystem of Path2Models BMID000000140461, a genome-scale metabolic model of Kangiella koreensis (strain DSM 16069 / KCTC 12182 / SW-125): 1 reaction and 2 genes.
The model assigns no subsystems; reactions are grouped by the KEGG pathway of their KEGG reaction, so a group may be only a fragment of its pathway. Arrows are two-way because the pipeline did not curate directions.

1. R05506, EC 2.3.1.-, 2.3.1.16
   CoA + 3-oxo-3-phenylpropionyl-CoA ⇌ acetyl-CoA(4-) + benzoyl-CoA  (intracellular)
   Genes: Kkor_0014 or Kkor_1979

Genes: Kkor_0014, Kkor_1979

Subsystem: Ethylbenzene degradation